Organism: Rattus norvegicus
Category: Metabolic
Propagated by homology from PW026006

Description
A triglyceride (TG, triacylglycerol, TAG, or triacylglyceride) is an ester derived from glycerol and three fatty acids. Triglycerides are the main constituents of body fat in humans and other animals, as well as vegetable fat. They are also present in the blood to enable the bidirectional transference of adipose fat and blood glucose from the liver, and are a major component of human skin oils. (Wikipedia) De novo biosynthesis of triglycerides is also known as the phosphatidic acid pathway, and it is mainly associated with the liver and adipose tissue. All membrane-localized enzymes are coloured dark green in the image. First, dihydroxyacetone phosphate (or glycerone phosphate) from glycolysis is used by the cytosolic enzyme glycerol-3-phosphate dehydrogenase [NAD(+)] to synthesize sn-glycerol 3-phosphate. Second, the mitochondrial outer membrane enzyme glycerol-3-phosphate acyltransferase esterifies an acyl-group to the sn-1 position of sn-glycerol 3-phosphate to form 1-acyl-sn-glycerol 3-phosphate (lysophosphatidic acid or LPA). The next three steps are localized to the endoplasmic reticulum membrane. The enzyme 1-acyl-sn-glycerol-3-phosphate acyltransferase converts LPA into phosphatidic acid (1,2-diacyl-sn-glycerol 3-phosphate) by esterifying an acyl-group to the sn-2 position of the glycerol backbone. Next, magnesium-dependent phosphatidate phosphatase catalyzes the conversion of phosphatidic acid into diacylglycerol. Last, the enzyme diacylglycerol O-acyltransferase synthesizes triacylglycerol from diacylglycerol and a fatty acyl-CoA.

Proteins
Glycerol-3-phosphate dehydrogenase [NAD(+)], cytoplasmic (Gpd1, Q5I0F4)

Metabolites
Arachidonyl-CoA; Coenzyme A; DG(22:2(13Z,16Z)/20:4(5Z,8Z,11Z,14Z)/0:0); Dihydroxyacetone phosphate; Docosadienoyl-CoA; Glycerol 3-phosphate; Hydrogen Ion; LysoPA(22:2(13Z,16Z)/0:0); NAD; NADH; Osbondoyl-CoA; PA(22:2(13Z,16Z)/20:4(5Z,8Z,11Z,14Z)); Phosphate; TG(22:2(13Z,16Z)/20:4(5Z,8Z,11Z,14Z)/22:5(4Z,7Z,10Z,13Z,16Z)); Water

Reactions among these elements
1. Dihydroxyacetone phosphate + NADH => Glycerol 3-phosphate + NAD; catalyst: Glycerol-3-phosphate dehydrogenase [NAD(+)], cytoplasmic
2. Docosadienoyl-CoA + Glycerol 3-phosphate => Coenzyme A + LysoPA(22:2(13Z,16Z)/0:0); catalyst: Glycerol-3-phosphate acyltransferase (Gpat2)
3. LysoPA(22:2(13Z,16Z)/0:0) + Arachidonyl-CoA => Coenzyme A + PA(22:2(13Z,16Z)/20:4(5Z,8Z,11Z,14Z)); catalyst: 1-Acyl-sn-glycerol-3-phosphate acyltransferase
4. PA(22:2(13Z,16Z)/20:4(5Z,8Z,11Z,14Z)) + Water => DG(22:2(13Z,16Z)/20:4(5Z,8Z,11Z,14Z)/0:0) + Phosphate; catalyst: Phosphatidate phosphatase
5. DG(22:2(13Z,16Z)/20:4(5Z,8Z,11Z,14Z)/0:0) + Osbondoyl-CoA => TG(22:2(13Z,16Z)/20:4(5Z,8Z,11Z,14Z)/22:5(4Z,7Z,10Z,13Z,16Z)) + Coenzyme A; catalyst: Diacylglycerol O-acyltransferase

Pathway: De Novo Triacylglycerol Biosynthesis TG(22:2(13Z,16Z)/20:4(5Z,8Z,11Z,14Z)/22:5(4Z,7Z,10Z,13Z,16Z)) (PW175347)